One subsystem of Gut microbiome atlas model msp_1038, a genome-scale metabolic model of Blautia sp. 2789STDY5608796 & sp. 2789STDY5608848 (metagenomic species pangenome msp_1038): 8 reactions.
The model file names no subsystems; reactions are grouped by the subsystem or pathway that their identifiers have in BiGG, VMH, KEGG or MetaCyc, so a group may be only a fragment of its pathway.

- ATP + CoA + H+ + Caffeate -> PPi + AMP + Caffeoyl-CoA in the cytosol. 3,4-Dihydroxy-trans-cinnamate:CoA ligase (AMP-forming) (EC 6.2.1.12), no gene assigned.
- ATP + CoA + H+ + Ferulate -> PPi + AMP + Feruloyl-CoA in the cytosol. Ferulate:CoA ligase (AMP-forming) (EC 6.2.1.12), no gene assigned.
- ATP + CoA + H+ + Sinapate -> PPi + AMP + Sinapoyl-CoA in the cytosol. Sinapate:CoA ligase (AMP-forming) (EC 6.2.1.12), no gene assigned.
- ATP + CoA + H+ + (E)-Cinnamate -> PPi + AMP + Cinnamoyl-CoA in the cytosol. trans-Cinnamate:CoA ligase (AMP-forming) (EC 6.2.1.12), no gene assigned.
- H+ + 4-Coumarate -> CO2 + 4-Vinylphenol in the cytosol. phenylacrylic acid decarboxylase (EC 4.1.1.-), no gene assigned.
- H+ + Caffeate -> CO2 + 3,4-Dihydroxystyrene in the cytosol. rxn02415 (EC 4.1.1.-), no gene assigned.
- H2O + beta-D-Glucosyl-2-coumarinate -> D-Glucose + 2-Coumarinate in the cytosol. beta-D-Glucosyl-2-coumarinate glucohydrolase (EC 3.2.1.21), no gene assigned.
- ATP + CoA + H+ + 5-Hydroxyferulate -> PPi + AMP + 5-Hydroxyferuloyl-CoA in the cytosol. 4-coumarate:CoA ligase (AMP-forming) (EC 6.2.1.12), no gene assigned.

Subsystem: Phenylpropanoid biosynthesis